Ubiquinone and other terpenoid-quinone biosynthesis in Hoylesella saccharolytica
Subsystem of 633701.0 (lanl/friendlyNets), a genome-scale metabolic model of Hoylesella saccharolytica. It holds 12 reactions and 9 genes.
The model file names no subsystems; reactions are grouped by the subsystem or pathway that their identifiers have in BiGG, VMH, KEGG or MetaCyc, so a group may be only a fragment of its pathway.

reaction | equation | compartment | EC | gene rule | PMID
L-Tyrosine:2-oxoglutarate aminotransferase | 2-Oxoglutarate + L-Tyrosine ⇌ L-Glutamate + p-hydroxyphenylpyruvate | cytosol | 2.6.1.1, 2.6.1.5, 2.6.1.57 | EKY01126.1 or EKY02966.1 or EKY02966.1 or EKX98752.1 or EKY02966.1 | -
Chorismate hydroxymutase | Chorismate ⇌ Isochorismate | cytosol | 5.4.4.2, 5.4.99.6 | EKX99206.1 or EKX99206.1 | -
2-succinyl-5-enolpyruvyl-6-hydroxy-3-cyclohexene-1-carboxylate synthase | Isochorismate + 2-Oxoglutarate + H+ → 2-Succinyl-5-enolpyruvyl-6-hydroxy-3-cyclohexene-1-carboxylate + CO2 | cytosol | 2.2.1.9 | EKX99205.1 | -
2-succinyl-6-hydroxy-2,4-cyclohexadiene-1-carboxylate synthase | 2-Succinyl-5-enolpyruvyl-6-hydroxy-3-cyclohexene-1-carboxylate → Pyruvate + SHCHC | cytosol | 4.2.99.20 | - | -
(1R,6R)-6-hydroxy-2-succinylcyclohexa-2,4-diene-1-carboxylate hydrolyase (2-succinylbenzoate-forming) | SHCHC → H2O + Succinylbenzoate | cytosol | 4.2.1.113 | EKX99203.1 | -
O-Succinylbenzoate:CoA ligase (AMP-forming) | Succinylbenzoate + ATP + CoA → PPi + AMP + H+ + Succinylbenzoyl-CoA | cytosol | 6.2.1.26 | EKX99202.1 | -
4-(2-carboxyphenyl)-4-oxobutanoyl-CoA dehydratase (cyclizing) | H+ + Succinylbenzoyl-CoA → 1,4-Dihydroxy-2-naphthoyl-CoA + H2O | cytosol | 4.1.3.36 | EKX99204.1 | -
chorismate pyruvate-lyase (4-hydroxybenzoate-forming) | Chorismate → 4-Hydroxybenzoate + Pyruvate | cytosol | 4.1.3.40 | - | -
all-trans-octaprenyl-diphosphate:4-hydroxybenzoate 3-octaprenyltransferase | 4-Hydroxybenzoate + Farnesylfarnesylgeraniol → 3-Octaprenyl-4-hydroxybenzoate + PPi + H+ | cytosol | 2.5.1.-, 2.5.1.39 | - | -
rxn03396 | 2-Octaprenyl-6-methoxyphenol + NADPH + O2 → H2O + NADP + H+ + 2-Octaprenyl-6-methoxy-1,4-benzoquinone | cytosol | 1.14.13.- | - | -
rxn03397_c0 | 2-Octaprenyl-6-methoxy-1,4-benzoquinone + S-Adenosyl-L-methionine → 2-Octaprenyl-3-methyl-6-methoxy-1,4-benzoquinone + S-Adenosyl-homocysteine + H+ | cytosol | 2.1.1.201 | EKY02658.1 | -
2-Octaprenyl-3-methyl-6-methoxy-1,4-benzoquinone ,NADPH2:oxygen oxidoreductase | NADPH + O2 + H+ + 2-Octaprenyl-3-methyl-6-methoxy-1,4-benzoquinone → 2-Octaprenyl-3-methyl-5-hydroxy-6-methoxy-1,4-benzoquinone + H2O + NADP | cytosol | 1.14.13.- | - | -